Cardiolipin Biosynthesis CL(16:0/18:0/20:0/20:0) (SMP0080996, PW082012)

Organism: Arabidopsis thaliana
Category: Metabolite Pathway / Metabolic

Description
Cardiolipin (CL) is an important component of the inner mitochondrial membrane, and it is essential for the optimal function of numerous enzymes that are involved in mitochondrial energy metabolism (Wikipedia). Cardiolipin biosynthesis occurs mainly in the mitochondria. All membrane-localized enzymes are coloured dark green in the image. First, dihydroxyacetone phosphate (or glycerone phosphate) from glycolysis is used by the chloroplastic enzyme glycerol-3-phosphate dehydrogenase [NAD(+)] to synthesize sn-glycerol 3-phosphate. Second, the mitochondrial enzyme glycerol-3-phosphate acyltransferase esterifies an acyl-group to the sn-1 position of sn-glycerol 3-phosphate to form 1-acyl-sn-glycerol 3-phosphate (lysophosphatidic acid or LPA). Third, the enzyme 1-acyl-sn-glycerol-3-phosphate acyltransferase converts LPA into phosphatidic acid (PA or 1,2-diacyl-sn-glycerol 3-phosphate) by esterifying an acyl-group to the sn-2 position of the glycerol backbone. PA is then transferred to the inner mitochondrial membrane to continue cardiolipin synthesis. Fourth, magnesium-dependent phosphatidate cytidylyltransferase catalyzes the conversion of PA into CDP-diacylglycerol. Fifth, CDP-diacylglycerol--glycerol-3-phosphate 3-phosphatidyltransferase synthesizes phosphatidylglycerophosphate (PGP). Sixth, phosphatidylglycerophosphatase and protein-tyrosine phosphatase dephosphorylates PGP to form phosphatidylglycerol (PG). Last, cardiolipin synthase catalyzes the synthesis of cardiolipin by transferring a phosphatidyl group from a second CDP-diacylglycerol to PG. It requires a divalent metal cation cofactor.

Steps
1. NADH + Dihydroxyacetone phosphate + Hydrogen Ion => NAD + Glycerol 3-phosphate; catalyst: Glycerol-3-phosphate dehydrogenase [NAD(+)], chloroplastic (DHAPRD)
2. Palmityl-CoA + Glycerol 3-phosphate => Coenzyme A + LPA(16:0/0:0); catalyst: glycerol-3-phosphate acyltransferase 1 (GPAT1)
3. Stearoyl-CoA + LPA(16:0/0:0) => Coenzyme A + PA(16:0/18:0); catalyst: 1-acyl-sn-glycerol-3-phosphate acyltransferase 3 (LPAT3)
4. Transport: PA(16:0/18:0) [Mitochondrial Outer Membrane] => PA(16:0/18:0) [Mitochondrial Inner Membrane]
5. Cytidine triphosphate + PA(16:0/18:0) => CDP-DG(16:0/18:0) + Pyrophosphate; catalyst: Phosphatidate cytidylyltransferase 1 (CDS1); EC 2.7.7.41
6. CDP-DG(16:0/18:0) + Glycerol 3-phosphate => Cytidine monophosphate + PGP(16:0/18:0); catalyst: CDP-diacylglycerol--glycerol-3-phosphate 3-phosphatidyltransferase 1, chloroplastic (PGP1); EC 2.7.8.5
7. Water + PGP(16:0/18:0) => PG(16:0/18:0) + Phosphate; catalyst: Putative dual specificity protein phosphatase DSP8 (AT2G35680)
8. CDP-DG(20:0/20:0) + PG(16:0/18:0) => Cytidine monophosphate + CL(16:0/18:0/20:0/20:0); catalyst: Cardiolipin synthase (CMP-forming), mitochondrial (CLS)

Linked pathways
Glycolysis via Dihydroxyacetone phosphate

Proteins
Cardiolipin synthase (CMP-forming), mitochondrial (CLS, Q93YW7); Phosphatidate cytidylyltransferase 1 (CDS1, O04928); 1-acyl-sn-glycerol-3-phosphate acyltransferase 3 (LPAT3, Q9SYC8); Putative dual specificity protein phosphatase DSP8 (AT2G35680, Q9ZQP1); glycerol-3-phosphate acyltransferase 1 (GPAT1, Q9SHJ5); CDP-diacylglycerol--glycerol-3-phosphate 3-phosphatidyltransferase 1, chloroplastic (PGP1, O80952); Glycerol-3-phosphate dehydrogenase [NAD(+)] 1, chloroplastic (DHAPRD, Q9SCX9)

Metabolites
CDP-DG(16:0/18:0); CDP-DG(20:0/20:0); CL(16:0/18:0/20:0/20:0); Coenzyme A; Cytidine monophosphate; Cytidine triphosphate; Dihydroxyacetone phosphate; Glycerol 3-phosphate; Hydrogen Ion; LPA(16:0/0:0); NAD; NADH; PA(16:0/18:0); PG(16:0/18:0); PGP(16:0/18:0); Palmityl-CoA; Phosphate; Pyrophosphate; Stearoyl-CoA; Water

References
PMID 22409430, PMID 22303259, PMID 9628582, PMID 27862469, PMID 14593172, PMID 12897259, PMID 11130712, PMID 14993207, PMID 9085581, PMID 12068104, PMID 10617197